# Aminobenzoate degradation - Virgibacillus sp. MSP4-1
KEGG pathway vim00627
Organism: Virgibacillus sp. MSP4-1 (Prokaryotes > Bacteria > Bacilli > Virgibacillus)
Projected from a reference pathway through KEGG orthologs, so not all of it need apply to this organism.
Class: Metabolism > Xenobiotics biodegradation and metabolism

Reactions:
Benzoyl phosphate => Benzoate. Benzoyl phosphate + H2O <=> Benzoate + Orthophosphate (R01421, EC 3.6.1.7). Catalysed by acylphosphatase: GWK91_10435.
4-Hydroxy-3-methoxy-benzaldehyde => Vanillate. 4-Hydroxy-3-methoxy-benzaldehyde + NAD+ + H2O <=> Vanillate + NADH + H+ (R05699, EC 1.2.1.67). Catalysed by vanillin dehydrogenase: GWK91_15350.
Links Ferulate and Feruloyl-CoA. Ferulate + CoA + ATP <=> Feruloyl-CoA + Products of ATP breakdown (R05744, EC 6.2.1.34). Catalysed by trans-feruloyl-CoA synthase: menE (GWK91_03030).
Benzamide => Benzoate. Benzamide + H2O <=> Benzoate + Ammonia (R05590, EC 3.5.1.4). Catalysed by amidase: GWK91_12155, GWK91_12185.
